# Caprolactam degradation - Actinoplanes sp. L3-i22
KEGG pathway actl00930
Organism: Actinoplanes sp. L3-i22 (Prokaryotes > Bacteria > Actinomycetota > Actinoplanes)
Projected from a reference pathway through KEGG orthologs, so not all of it need apply to this organism.
Class: Metabolism > Xenobiotics biodegradation and metabolism

Reactions
* epsilon-Caprolactone => 6-Hydroxyhexanoic acid. epsilon-Caprolactone + H2O <=> 6-Hydroxyhexanoic acid (R03751, EC 3.1.1.17). Catalysed by gluconolactonase: L3i22_070800.
* Adipate semialdehyde => Adipate. Adipate semialdehyde + NADP+ + H2O <=> Adipate + NADPH + H+ (R05099, EC 1.2.1.4). Catalysed by NADP-dependent aldehyde dehydrogenase: L3i22_052280.
* 5-Carboxy-2-pentenoyl-CoA => (3S)-3-Hydroxyadipyl-CoA. 5-Carboxy-2-pentenoyl-CoA + H2O <=> (3S)-3-Hydroxyadipyl-CoA (R06942, EC 4.2.1.17). Catalysed by enoyl-CoA hydratase: L3i22_097270; 3-hydroxyacyl-CoA dehydrogenase / enoyl-CoA hydratase / 3-hydroxybutyryl-CoA epimerase: L3i22_022170, L3i22_027370.
* (3S)-3-Hydroxyadipyl-CoA => 3-Oxoadipyl-CoA. (3S)-3-Hydroxyadipyl-CoA + NAD+ <=> 3-Oxoadipyl-CoA + NADH + H+ (R06941, EC 1.1.1.35). Catalysed by 3-hydroxyacyl-CoA dehydrogenase / enoyl-CoA hydratase / 3-hydroxybutyryl-CoA epimerase: L3i22_022170, L3i22_027370.
* Cyclohexane => Cyclohexanol. Cyclohexane + Oxygen + NADH + H+ <=> Cyclohexanol + NAD+ + H2O (R06945, EC 1.14.15.3). Catalysed by alkane 1-monooxygenase: L3i22_077120.

Compounds on the reference map, across all species
Cyclohexanone; Cyclohexylamine; Cyclohexanol; 2-Hydroxycyclohexan-1-one; N-(6-Aminohexanoyl)-6-aminohexanoate; epsilon-Caprolactone; 3-Oxoadipyl-CoA; 6-Aminohexanoate; Cyclohexylsulfamate; 6-Hydroxyhexan-6-olide; trans-1,2-Cyclohexanediol; 1,8-Diazacyclotetradecane-2,9-dione; Adipate semialdehyde; 6-Hydroxyhexanoic acid; Adipate; Cyclohexane-1,2-dione; epsilon-Caprolactam; Cyclohexane; N-Cyclohexylformamide; Cyclohexyl isocyanide; cis-1,2-Cyclohexanediol; Adipyl-CoA; 5-Carboxy-2-pentenoyl-CoA; (3S)-3-Hydroxyadipyl-CoA; [N-(6-Aminohexanoyl)]n; 6-Aminohexanoate cyclic oligomer

Related pathways
* Benzoate degradation
